Mada85 (Talon-Jost/SynCom): pyrimidine deoxyribonucleotides biosynthesis from CTP
Organism: an organism or community that the file does not name
10 reactions and 9 genes.

reaction | equation | compartment | EC | gene rule | PMID
ATP phosphohydrolase (protein-secreting) | H2O + ATP → Phosphate + H+ + ADP | cytosol | 7.1.2.2, 3.6.3.14 | (gnl_DSMZ_unitig_0_quiver_consensus_850655_852289 and gnl_DSMZ_unitig_0_quiver_consensus_853310_854761) or gnl_DSMZ_unitig_0_quiver_consensus_1332275_1333696 or gnl_DSMZ_unitig_0_quiver_consensus_2886729_2887808 or gnl_DSMZ_unitig_0_quiver_consensus_289687_288911 or gnl_DSMZ_unitig_0_quiver_consensus_600569_601720 or gnl_DSMZ_unitig_0_quiver_consensus_866182_868032 | -
dCMP aminohydrolase | H2O + H+ + dCMP → NH3 + dUMP | cytosol | 3.5.4.12 | gnl_DSMZ_unitig_0_quiver_consensus_651318_651740 | -
5,10-Methylenetetrahydrofolate:dUMP C-methyltransferase | 5-10-Methylenetetrahydrofolate + dUMP → Dihydrofolate + dTMP | cytosol | 2.1.1.45 | gnl_DSMZ_unitig_0_quiver_consensus_2110451_2111266 | -
TMDSf | 5-10-Methylenetetrahydrofolate + dUMP + FMNH2 ⇌ H+ + FMN + Tetrahydrofolate + dTMP | cytosol | 2.1.1.45 | gnl_DSMZ_unitig_0_quiver_consensus_2110451_2111266 | -
dCMP deaminase (CMP) | H2O + H+ + CMP → NH3 + UMP | cytosol | 3.5.4.12 | gnl_DSMZ_unitig_0_quiver_consensus_651318_651740 | -
2'-Deoxyadenosine 5'-diphosphate:oxidized-thioredoxin 2'-oxidoreductase | ADP + trdrd → H2O + dADP + trdox | cytosol | 1.17.4.1 | - | -
2'-Deoxyribonucleoside diphosphate:oxidized-thioredoxin 2'-oxidoreductase | H2O + trdox + 2'-Deoxyribonucleoside diphosphate ⇌ trdrd + Ribonucleoside diphosphate | cytosol | 1.17.4.1 | - | -
2'-Deoxyguanosine 5'-diphosphate:oxidized-thioredoxin 2'-oxidoreductase | GDP + trdrd → H2O + dGDP + trdox | cytosol | 1.17.4.1 | - | -
2'-Deoxyuridine 5'-diphosphate:oxidized-thioredoxin 2'-oxidoreductase | UDP + trdrd → H2O + trdox + dUDP | cytosol | 1.17.4.1 | - | -
2'-Deoxycytidine diphosphate:oxidized-thioredoxin 2'-oxidoreductase | CDP + trdrd → H2O + dCDP + trdox | cytosol | 1.17.4.1 | - | -